Arginine and proline metabolism in Francisella tularensis
Subsystem of 263.91 (emmamglass/PATHGENN), a genome-scale metabolic model of Francisella tularensis. It holds 20 reactions and 22 genes.
The model file names no subsystems; reactions are grouped by the subsystem or pathway that their identifiers have in BiGG, VMH, KEGG or MetaCyc, so a group may be only a fragment of its pathway.
Gene identifiers with a prefix, such as vei:Veis_0353, appear to be sequence matches in KEGG and can belong to other species.

reaction | equation | compartment | EC | gene rule | PMID
rxn38142_c: 4-Guanidinobutanamide amidohydrolase | 4-Guanidinobutanamide + H2O -> 4-Guanidinobutanoate + NH3 | cytosol | 3.5.1.4 | vei:Veis_0353 or lagg:B0E33_10030 | -
rxn00002_c: Urea-1-carboxylate amidohydrolase | Allophanate + H2O + 3 H+ -> 2 CO2 + 2 NH3 | cytosol | 3.5.1.54 | ndp:E2C04_14660 or acb:A1S_1269 or rru:Rru_A1505 | -
rxn00471_c: L-Ornithine Ammonia-Lyase (Cyclizing; L-Proline-Forming) | Ornithine -> L-Proline + NH3 | cytosol | 4.3.1.12 | car:cauri_1343 or ftn:FTN_1444 | -
rxn38909_c: 1-pyrroline-5-carboxylate reductase | NADP + L-Proline <-> 1-Pyrroline-5-carboxylate + NADPH + 2 H+ | cytosol | 1.5.1.2 | ftw:FTW_0368 | -
rxn38910_c: 1-pyrroline-5-carboxylate reductase | NAD + L-Proline <-> NADH + 2 H+ + 1-Pyrroline-5-carboxylate | cytosol | 1.5.1.2 | ftw:FTW_0368 | -
rxn30397_c: HPROa | trans-4-Hydroxy-L-proline + NAD <-> 3-Hydroxy-L-1-pyrroline-5-carboxylate + NADH + 2 H+ | cytosol | 1.5.1.2 | ftw:FTW_0368 | -
rxn30398_c: L-hydroxyproline dehydrogenase (NADP) | NADP + trans-4-Hydroxy-L-proline <-> NADPH + 2 H+ + 3-Hydroxy-L-1-pyrroline-5-carboxylate | cytosol | 1.5.1.2 | ftw:FTW_0368 | -
rxn33315_c: L-Ornithine:2-oxo-acid aminotransferase | 2-Oxoglutarate + Ornithine <-> L-Glutamate5-semialdehyde + L-Glutamate | cytosol | 2.6.1.13 | rain:Rai3103_11035 or gbr:Gbro_1644 | -
rxn32253_c: L-erythro-4-Hydroxyglutamate:2-oxoglutarate aminotransferase | (2S,4R)-2-amino-4-hydroxypentanedioate + 2-Oxoglutarate <-> (2R)-2-hydroxy-4-oxopentanedioate + L-Glutamate | cytosol | 2.6.1.1, 2.6.1.23 | fto:X557_04210 or ftl:FTL_0387 | -
rxn33820_c: L-Glutamate 5-semialdehyde:NAD+ oxidoreductase | H2O + NAD + L-Glutamate5-semialdehyde <-> NADH + L-Glutamate + 2 H+ | cytosol | 1.2.1.88, 1.5.1.12 | fth:FTH_0799 | -
rxn33610_c: Amino-Acid N-Acetyltransferase | Acetyl-CoA + L-Glutamate -> N-Acetyl-L-glutamate + CoA + H+ | cytosol | 2.3.1.1 | grc:GI584_01960 | -
rxn35371_c: ARGDC | L-Arginine + H+ <-> CO2 + Agmatine | cytosol | 4.1.1.19 | ftl:FTL_0501 or ftu:FTT_0432 | -
rxn30602_c: AGMATINE-DEIMINASE-RXN | Agmatine + H2O -> N-Carbamoylputrescine + NH3 | cytosol | 3.5.3.12 | fto:X557_02695 | -
rxn05124_c: rxn05124 | gamma-L-Glutamylputrescine + H2O + O2 -> gamma-glutamyl-gamma-butyraldehyde + NH3 + H2O2 | cytosol | 1.4.3.-, 1.4.3.M3 | bac:BamMC406_5161 | -
rxn31977_c: Ornithine Decarboxylase | Ornithine + H+ -> CO2 + Putrescine | cytosol | 4.1.1.17 | nsh:GXM_10276 | -
rxn00855_c: Acetyl-Coa:Putrescine N-Acetyltransferase | Acetyl-CoA + Putrescine -> N-Acetylputrescine + CoA + H+ | cytosol | 2.3.1.57 | gsk:KN400_1880 | -
rxn33696_c: N4-Acetylaminobutanal:NAD+ oxidoreductase | N4-Acetylaminobutanal + H2O + NAD <-> 4-Acetamidobutanoate + NADH + 2 H+ | cytosol | 1.2.1.3 | ftd:AS84_1566 or sld:T261_0279 | -
rxn33132_c: 4-Aminobutyraldehyde:NAD+ oxidoreductase | 4-Aminobutanal + H2O + NADP <-> NADPH + 2 H+ + GABA | cytosol | 1.2.1.3 | ftd:AS84_1566 or sld:T261_0279 | -
rxn30209_c: 1-pyrroline dehydrogenase | H2O + NAD + 4-Aminobutanal <-> NADH + 2 H+ + GABA | cytosol | 1.2.1.-, 1.2.1.19, 1.2.1.3 | ftd:AS84_1566 or sld:T261_0279 | -
rxn03424_c: L-erythro-4-Hydroxyglutamate:NAD+ oxidoreductase | 4-Hydroxy-L-glutamate + NADH + 2 H+ <-> L-4-Hydroxyglutamatesemialdehyde + H2O + NAD | cytosol | 1.5.1.12, 1.5.99.8 | fth:FTH_0799 | -

Genes: vei:Veis_0353, lagg:B0E33_10030, ndp:E2C04_14660, acb:A1S_1269, rru:Rru_A1505, car:cauri_1343, ftn:FTN_1444, fto:X557_02695, ftw:FTW_0368, rain:Rai3103_11035, gbr:Gbro_1644, fto:X557_04210, ftl:FTL_0387, ftl:FTL_0501, ftu:FTT_0432, bac:BamMC406_5161, nsh:GXM_10276, ftd:AS84_1566, sld:T261_0279, fth:FTH_0799, grc:GI584_01960, gsk:KN400_1880